De Novo Triacylglycerol Biosynthesis TG(i-22:0/15:0/18:0) (SMP0041702, PW042606)

Organism: Homo sapiens
Category: Metabolic

Summary
A triglyceride (TG, triacylglycerol, TAG, or triacylglyceride) is an ester derived from glycerol and three fatty acids. Triglycerides are the main constituents of body fat in humans and other animals, as well as vegetable fat. They are also present in the blood to enable the bidirectional transference of adipose fat and blood glucose from the liver, and are a major component of human skin oils. (Wikipedia) De novo biosynthesis of triglycerides is also known as the phosphatidic acid pathway, and it is mainly associated with the liver and adipose tissue. All membrane-localized enzymes are coloured dark green in the image. First, dihydroxyacetone phosphate (or glycerone phosphate) from glycolysis is used by the cytosolic enzyme glycerol-3-phosphate dehydrogenase [NAD(+)] to synthesize sn-glycerol 3-phosphate. Second, the mitochondrial outer membrane enzyme glycerol-3-phosphate acyltransferase esterifies an acyl-group to the sn-1 position of sn-glycerol 3-phosphate to form 1-acyl-sn-glycerol 3-phosphate (lysophosphatidic acid or LPA). The next three steps are localized to the endoplasmic reticulum membrane. The enzyme 1-acyl-sn-glycerol-3-phosphate acyltransferase converts LPA into phosphatidic acid (1,2-diacyl-sn-glycerol 3-phosphate) by esterifying an acyl-group to the sn-2 position of the glycerol backbone. Next, magnesium-dependent phosphatidate phosphatase catalyzes the conversion of phosphatidic acid into diacylglycerol. Last, the enzyme diacylglycerol O-acyltransferase synthesizes triacylglycerol from diacylglycerol and a fatty acyl-CoA.

Reactions
1. NADH + Dihydroxyacetone phosphate + Hydrogen Ion => NAD + Glycerol 3-phosphate; catalyst: Glycerol-3-phosphate dehydrogenase [NAD(+)], cytoplasmic (GPD1)
2. Isodocosanoyl-CoA + Glycerol 3-phosphate => Coenzyme A + LPA(i-22:0/0:0); catalyst: Glycerol-3-phosphate acyltransferase 1, mitochondrial (GPAM)
3. LPA(i-22:0/0:0) + Pentadecanoyl-CoA => Coenzyme A + PA(i-22:0/15:0); catalyst: 1-acyl-sn-glycerol-3-phosphate acyltransferase alpha (AGPAT1)
4. Water + PA(i-22:0/15:0) => DG(i-22:0/15:0/0:0) + Phosphate; catalyst: Phosphatidate phosphatase LPIN1 (LPIN1)
5. DG(i-22:0/15:0/0:0) + Stearoyl-CoA => Coenzyme A + TG(i-22:0/15:0/18:0); catalyst: Diacylglycerol O-acyltransferase 1 (DGAT1)

Linked pathways
Glycolysis via Dihydroxyacetone phosphate

Proteins
Glycerol-3-phosphate acyltransferase 1, mitochondrial (GPAM, Q9HCL2); Glycerol-3-phosphate dehydrogenase [NAD(+)], cytoplasmic (GPD1, P21695); 1-acyl-sn-glycerol-3-phosphate acyltransferase alpha (AGPAT1, Q99943); Diacylglycerol O-acyltransferase 1 (DGAT1, O75907); Phosphatidate phosphatase LPIN1 (LPIN1, Q14693)

Metabolites
Coenzyme A; DG(i-22:0/15:0/0:0); Dihydroxyacetone phosphate; Glycerol 3-phosphate; Hydrogen Ion; Isodocosanoyl-CoA; LPA(i-22:0/0:0); NAD; NADH; PA(i-22:0/15:0); Pentadecanoyl-CoA; Phosphate; Stearoyl-CoA; TG(i-22:0/15:0/18:0); Water

References
PMID 18238778, PMID 21873652, PMID 16214399, PMID 8944226, PMID 24549054, PMID 7772607, PMID 14702039, PMID 17974005